Pathway: Histidine metabolism - Burkholderia pseudomallei NCTC 13179
KEGG pathway bpk00340
Organism: Burkholderia pseudomallei NCTC 13179 (Prokaryotes > Bacteria > Betaproteobacteria > Burkholderia)
The steps and any description are KEGG's general ones. This genome's genes are matched to them by orthology.
Class: Metabolism > Amino acid metabolism

## Histidine biosynthesis, PRPP => histidine (module M00026, complete in this genome)
1. 5-Phospho-alpha-D-ribose 1-diphosphate <=> 1-(5-Phospho-D-ribosyl)-ATP. 1-(5-Phospho-D-ribosyl)-ATP + Diphosphate <=> ATP + 5-Phospho-alpha-D-ribose 1-diphosphate (R01071, EC 2.4.2.17). Catalysed by ATP phosphoribosyltransferase: hisG (BBK_1735); ATP phosphoribosyltransferase regulatory subunit: hisZ (BBK_3020).
2. 1-(5-Phospho-D-ribosyl)-ATP => Phosphoribosyl-AMP. 1-(5-Phospho-D-ribosyl)-ATP + H2O <=> Phosphoribosyl-AMP + Diphosphate (R04035, EC 3.6.1.31). Catalysed by phosphoribosyl-ATP pyrophosphohydrolase: hisE (BBK_1744).
3. Phosphoribosyl-AMP => 5-(5-Phospho-D-ribosylaminoformimino)-1-(5-phosphoribosyl)-imidazole-4-carboxamide. Phosphoribosyl-AMP + H2O <=> 5-(5-Phospho-D-ribosylaminoformimino)-1-(5-phosphoribosyl)-imidazole-4-carboxamide (R04037, EC 3.5.4.19). Catalysed by phosphoribosyl-AMP cyclohydrolase: BBK_1743.
4. 5-(5-Phospho-D-ribosylaminoformimino)-1-(5-phosphoribosyl)-imidazole-4-carboxamide <=> N-(5'-Phospho-D-1'-ribulosylformimino)-5-amino-1-(5''-phospho-D-ribosyl)-4-imidazolecarboxamide (R04640, EC 5.3.1.16). Catalysed by phosphoribosylformimino-5-aminoimidazole carboxamide ribotide isomerase: hisA (BBK_1741).
5. N-(5'-Phospho-D-1'-ribulosylformimino)-5-amino-1-(5''-phospho-D-ribosyl)-4-imidazolecarboxamide => D-erythro-1-(Imidazol-4-yl)glycerol 3-phosphate. N-(5'-Phospho-D-1'-ribulosylformimino)-5-amino-1-(5''-phospho-D-ribosyl)-4-imidazolecarboxamide + L-Glutamine <=> D-erythro-1-(Imidazol-4-yl)glycerol 3-phosphate + 1-(5'-Phosphoribosyl)-5-amino-4-imidazolecarboxamide + L-Glutamate (R04558, EC 4.3.2.10). Catalysed by imidazole glycerol-phosphate synthase subunit HisF: hisF (BBK_1742); imidazole glycerol-phosphate synthase subunit HisH: hisH (BBK_1740).
6. D-erythro-1-(Imidazol-4-yl)glycerol 3-phosphate => 3-(Imidazol-4-yl)-2-oxopropyl phosphate. D-erythro-1-(Imidazol-4-yl)glycerol 3-phosphate <=> 3-(Imidazol-4-yl)-2-oxopropyl phosphate + H2O (R03457, EC 4.2.1.19). Catalysed by imidazoleglycerol-phosphate dehydratase: BBK_1738.
7. 3-(Imidazol-4-yl)-2-oxopropyl phosphate <=> L-Histidinol phosphate. L-Histidinol phosphate + 2-Oxoglutarate <=> 3-(Imidazol-4-yl)-2-oxopropyl phosphate + L-Glutamate (R03243, EC 2.6.1.9). Catalysed by histidinol-phosphate aminotransferase: hisC (BBK_942), hisC (BBK_1737), BBK_3725, BBK_3208.
8. L-Histidinol phosphate => L-Histidinol. Reaction R03013. No gene is listed for this step.
9. L-Histidinol => L-Histidinal. L-Histidinol + NAD+ <=> L-Histidinal + NADH + H+ (R03012, EC 1.1.1.23). Catalysed by histidinol dehydrogenase: hisD (BBK_1736).
10. L-Histidinal => L-Histidine. L-Histidinal + H2O + NAD+ <=> L-Histidine + NADH + H+ (R01163, EC 1.1.1.23). Catalysed by histidinol dehydrogenase: hisD.

## Histidine degradation, histidine => N-formiminoglutamate => glutamate (module M00045, complete in this genome)
1. L-Histidine => Urocanate. L-Histidine <=> Urocanate + Ammonia (R01168, EC 4.3.1.3). Catalysed by histidine ammonia-lyase: BBK_3174, hutH (BBK_2613).
2. Urocanate => 4-Imidazolone-5-propanoate. 4-Imidazolone-5-propanoate <=> Urocanate + H2O (R02914, EC 4.2.1.49). Catalysed by urocanate hydratase: hutU (BBK_3176), hutU (BBK_2615).
3. 4-Imidazolone-5-propanoate => N-Formimino-L-glutamate. 4-Imidazolone-5-propanoate + H2O <=> N-Formimino-L-glutamate (R02288, EC 3.5.2.7). Catalysed by imidazolonepropionase: hutI (BBK_2617).
4. N-Formimino-L-glutamate => N-Formyl-L-glutamate. N-Formimino-L-glutamate + H2O <=> N-Formyl-L-glutamate + Ammonia (R02286, EC 3.5.3.13). Catalysed by formimidoylglutamate deiminase: hutF (BBK_2618).
5. N-Formyl-L-glutamate => L-Glutamate. N-Formyl-L-glutamate + H2O <=> Formate + L-Glutamate (R00525, EC 3.5.1.68). Catalysed by N-formylglutamate deformylase: hutG (BBK_2619).

## Further reactions
L-Histidine => Hercynine. L-Histidine + 3 S-Adenosyl-L-methionine + H+ <=> Hercynine + 3 S-Adenosyl-L-homocysteine (R01169, EC 2.1.1.44). Catalysed by L-histidine Nalpha-methyltransferase: BBK_3774.
Imidazole-4-acetaldehyde => Imidazole-4-acetate. Imidazole-4-acetaldehyde + NAD+ + H2O <=> Imidazole-4-acetate + NADH + H+ (R04065, EC 1.2.1.3). Catalysed by aldehyde dehydrogenase (NAD+): BBK_497, BBK_3049.

## Modules complete in this genome
Histidine biosynthesis, PRPP => histidine (M00026)
Histidine degradation, histidine => N-formiminoglutamate => glutamate (M00045)
